One subsystem of AGORA2 Mycobacterium abscessus 5S 1215, a genome-scale metabolic model of Mycobacterium abscessus 5S 1215, version 2.01: 11 reactions and 17 genes.
Reactions are grouped by the subsystem they have in other AGORA2 strains.

1. Formate Dehydrogenase, EC 1.2.1.2
   Formate + NAD+ -> CO2 + NADH  (cytoplasm)
   Genes: HJ84_RS18295 or HJ84_RS00935 or HJ84_RS18290

2. Glyoxylate synthase, reversible, EC 2.3.3.9
   CoA + H+ + L-malate <-> Acetyl-CoA + glyoxylate + H2O  (cytoplasm)
   Genes: 1001734.3.987_45.peg

3. Glyoxylate Oxidase
   glyoxylate + H2O + NAD+ -> 2 H+ + NADH + oxalate(2-)  (cytoplasm)
   Genes: HJ84_RS06610 or HJ84_RS08450 or HJ84_RS06910 or HJ84_RS00820 or HJ84_RS06325 or HJ84_RS02855 or HJ84_RS16405 or HJ84_RS00260 or HJ84_RS15415 or HJ84_RS02275

4. Phosphoglycolate Phosphatase, EC 3.1.3.18
   2-phosphonatoglycolate(3-) + H2O -> glycolate + phosphate  (cytoplasm)
   Genes: HJ84_RS19405

5. Glycolate oxidase, EC 1.1.3.15
   glycolate + O2 -> glyoxylate + Hydrogen peroxide  (cytoplasm)
   Genes: HJ84_RS17270 and unknown gene

6. Glycolate oxidase, EC 1.1.3.15
   glycolate + Ubiquinone-8 -> glyoxylate + Ubiquinol-8  (cytoplasm)
   Genes: unknown gene and HJ84_RS17270 and unknown gene

7. Glycolate oxidase, EC 1.1.3.15
   glycolate + Menaquinone 8 -> glyoxylate + Menaquinol 8  (cytoplasm)
   Genes: HJ84_RS17270 and unknown genes

8. Glycolate oxidase, EC 1.1.3.15
   2-Demethylmenaquinone 8 + glycolate -> 2-Demethylmenaquinol 8 + glyoxylate  (cytoplasm)
   Genes: unknown genes and HJ84_RS17270

9. (R,R)-tartrate carboxy-lyase (D-glycerate-forming), EC 4.1.1.73
   H+ + L-tartrate <-> CO2 + D-glycerate  (cytoplasm)
   Genes: HJ84_RS07215 and HJ84_RS07215

10. tartrate dehydrogenase, EC 1.1.1.93
   NAD+ + L-tartrate <-> H+ + NADH + Oxaloglycolate  (cytoplasm)
   Genes: HJ84_RS07215 and HJ84_RS07215

11. meso-Tartaric acid:NAD+ oxidoreductase, EC 1.1.1.93
   NAD+ + meso-Tartrate <-> H+ + NADH + Oxaloglycolate  (cytoplasm)
   Genes: HJ84_RS07215 and HJ84_RS07215

Subsystem: Glyoxylate and dicarboxylate metabolism